Path2Models BMID000000140386: D-Glutamine and D-glutamate metabolism
Organism: Deinococcus deserti (strain VCD115 / DSM 17065 / LMG 22923)
6 reactions and 23 genes.
The model assigns no subsystems; reactions are grouped by the KEGG pathway of their KEGG reaction, so a group may be only a fragment of its pathway. Arrows are two-way because the pipeline did not curate directions.

- H(+) + ADP + phosphate + UDP-N-acetylmuramoyl-L-alanyl-D-glutamate(4-) ⇌ UDP-N-acetylmuramoyl-L-alaninate(3-) + ATP + D-glutamate in the intracellular. UDP-N-acetylmuramoyl-L-alanine:D-glutamate ligase(ADP-forming) (EC 6.3.2.9), encoded by Deide_05510 or MetaCyc_GHOM_622_MONOMER.
- L-glutamate ⇌ D-glutamate in the intracellular. glutamate racemase (EC 5.1.1.3), encoded by Deide_22090 or MetaCyc_GHOM_2502_MONOMER.
- H(+) + UDP-N-acetylmuramoyl-L-alaninate(3-) + ADP + phosphate ⇌ ATP + L-alanine zwitterion + UDP-N-acetyl-alpha-D-muramate in the intracellular. UDP-N-acetylmuramate:L-alanine ligase (ADP-forming) (EC 6.3.2.8), encoded by Deide_14560 or MetaCyc_GHOM_1662_MONOMER.
- H2O + L-glutamine zwitterion ⇌ NH4(+) + L-glutamate in the intracellular. L-Glutamine amidohydrolase (EC 1.4.1.13, 1.4.7.1, 3.5.1.2, 3.5.1.38, 4.3.3.6, 6.3.5.4, 6.3.5.5), encoded by Deide_12570 or Deide_12580 or Deide_3p00760 or MetaCyc_GHOM_78_MONOMER or MetaCyc_GHOM_89_MONOMER or MetaCyc_GHOM_760_MONOMER or MetaCyc_GHOM_1318_MONOMER or MetaCyc_GHOM_2300_MONOMER or MetaCyc_GHOM_2384_MONOMER or MetaCyc_GHOM_2385_MONOMER.
- H2O + NAD(+) + L-glutamate ⇌ H(+) + NADH(2-) + NH4(+) + 2-oxoglutarate in the intracellular. L-glutamate:NAD+ oxidoreductase (deaminating) (EC 1.4.1.2, 1.4.1.3, 1.4.1.4), encoded by Deide_18260 or Deide_18270 or Deide_14530 or Deide_20940 or Deide_20950.
- H2O + NADP(+) + L-glutamate ⇌ H(+) + NH4(+) + 2-oxoglutarate + NADPH in the intracellular. L-Glutamate:NADP+ oxidoreductase (deaminating) (EC 1.4.1.13, 1.4.1.2, 1.4.1.3, 1.4.1.4), encoded by Deide_18260 or Deide_18270 or Deide_14530 or Deide_20940 or Deide_20950 or MetaCyc_GHOM_2071_MONOMER or MetaCyc_GHOM_2072_MONOMER or MetaCyc_GHOM_2384_MONOMER or MetaCyc_GHOM_2385_MONOMER.